# Biosynthesis of nucleotide sugars - Pseudomonas asgharzadehiana
KEGG pathway pasg01250
Organism: Pseudomonas asgharzadehiana (Prokaryotes > Bacteria > other Gammaproteobacteria > Pseudomonas)
Projected from a reference pathway through KEGG orthologs, so not all of it need apply to this organism.
Class: Pathway map

## UDP-MurNAc biosynthesis, Fru-6P => UDP-MurNAc (module M00995, complete in this genome)
(1) D-Fructose 6-phosphate => D-Glucosamine 6-phosphate. L-Glutamine + D-Fructose 6-phosphate <=> L-Glutamate + D-Glucosamine 6-phosphate (R00768, EC 2.6.1.16). Catalysed by glutamine---fructose-6-phosphate transaminase (isomerizing): glmS (KSS96_00785), KSS96_23365.
(2) D-Glucosamine 6-phosphate => alpha-D-Glucosamine 1-phosphate. alpha-D-Glucosamine 1-phosphate <=> D-Glucosamine 6-phosphate (R02060, EC 5.4.2.10). Catalysed by phosphoglucosamine mutase: glmM (KSS96_24385).
(3) alpha-D-Glucosamine 1-phosphate => N-Acetyl-alpha-D-glucosamine 1-phosphate. Acetyl-CoA + alpha-D-Glucosamine 1-phosphate <=> CoA + N-Acetyl-alpha-D-glucosamine 1-phosphate (R05332, EC 2.3.1.157). Catalysed by bifunctional UDP-N-acetylglucosamine pyrophosphorylase / glucosamine-1-phosphate N-acetyltransferase: glmU (KSS96_00795).
(4) N-Acetyl-alpha-D-glucosamine 1-phosphate => UDP-N-acetyl-alpha-D-glucosamine. UTP + N-Acetyl-alpha-D-glucosamine 1-phosphate <=> Diphosphate + UDP-N-acetyl-alpha-D-glucosamine (R00416, EC 2.7.7.23). Catalysed by bifunctional UDP-N-acetylglucosamine pyrophosphorylase / glucosamine-1-phosphate N-acetyltransferase: glmU.
(5) UDP-N-acetyl-alpha-D-glucosamine => UDP-N-acetyl-3-(1-carboxyvinyl)-D-glucosamine. Phosphoenolpyruvate + UDP-N-acetyl-alpha-D-glucosamine <=> UDP-N-acetyl-3-(1-carboxyvinyl)-D-glucosamine + Orthophosphate (R00660, EC 2.5.1.7). Catalysed by UDP-N-acetylglucosamine 1-carboxyvinyltransferase: murA (KSS96_05280).
(6) UDP-N-acetyl-3-(1-carboxyvinyl)-D-glucosamine => UDP-N-acetylmuramate. UDP-N-acetylmuramate + NAD+ <=> UDP-N-acetyl-3-(1-carboxyvinyl)-D-glucosamine + NADH + H+ (R03191, EC 1.3.1.98). Catalysed by UDP-N-acetylmuramate dehydrogenase: murB (KSS96_17540). Alternatively: UDP-N-acetylmuramate + NADP+ <=> UDP-N-acetyl-3-(1-carboxyvinyl)-D-glucosamine + NADPH + H+ (R03192, EC 1.3.1.98). Catalysed by UDP-N-acetylmuramate dehydrogenase: murB.

## CMP-KDO biosynthesis, ribulose-5P => CMP-KDO (module M00063, complete in this genome)
(1) D-Ribulose 5-phosphate => D-Arabinose 5-phosphate. D-Arabinose 5-phosphate <=> D-Ribulose 5-phosphate (R01530, EC 5.3.1.13). Catalysed by arabinose-5-phosphate isomerase: KSS96_05245.
(2) D-Arabinose 5-phosphate => 3-Deoxy-D-manno-octulosonate 8-phosphate. 3-Deoxy-D-manno-octulosonate 8-phosphate + Orthophosphate <=> Phosphoenolpyruvate + D-Arabinose 5-phosphate + H2O (R03254, EC 2.5.1.55). Catalysed by 2-dehydro-3-deoxyphosphooctonate aldolase (KDO 8-P synthase): kdsA (KSS96_07255).
(3) 3-Deoxy-D-manno-octulosonate 8-phosphate => 3-Deoxy-D-manno-octulosonate. 3-Deoxy-D-manno-octulosonate 8-phosphate + H2O <=> 3-Deoxy-D-manno-octulosonate + Orthophosphate (R03350, EC 3.1.3.45). Catalysed by 3-deoxy-D-manno-octulosonate 8-phosphate phosphatase (KDO 8-P phosphatase): KSS96_05240.
(4) 3-Deoxy-D-manno-octulosonate => CMP-3-deoxy-D-manno-octulosonate. CTP + 3-Deoxy-D-manno-octulosonate <=> Diphosphate + CMP-3-deoxy-D-manno-octulosonate (R03351, EC 2.7.7.38). Catalysed by 3-deoxy-manno-octulosonate cytidylyltransferase (CMP-KDO synthetase): kdsB (KSS96_17550).

## dTDP-L-Rha biosynthesis, Glc-1P => dTDP-L-Rha (module M00793, complete in this genome)
(1) D-Glucose 1-phosphate => dTDP-glucose. dTTP + D-Glucose 1-phosphate <=> Diphosphate + dTDP-glucose (R02328, EC 2.7.7.24). Catalysed by glucose-1-phosphate thymidylyltransferase: rfbA (KSS96_02175), rfbA (KSS96_16885).
(2) dTDP-glucose => dTDP-4-oxo-6-deoxy-D-glucose. dTDP-glucose <=> dTDP-4-oxo-6-deoxy-D-glucose + H2O (R06513, EC 4.2.1.46). Catalysed by dTDP-glucose 4,6-dehydratase: rfbB (KSS96_02180), rfbB (KSS96_16890).
(3) dTDP-4-oxo-6-deoxy-D-glucose <=> dTDP-4-dehydro-beta-L-rhamnose (R06514, EC 5.1.3.13). Catalysed by dTDP-4-dehydrorhamnose 3,5-epimerase: rfbC (KSS96_02170), rfbC (KSS96_16880).
(4) dTDP-4-dehydro-beta-L-rhamnose => dTDP-L-rhamnose. dTDP-L-rhamnose + NADP+ <=> dTDP-4-dehydro-beta-L-rhamnose + NADPH + H+ (R02777, EC 1.1.1.133). Catalysed by dTDP-4-dehydrorhamnose reductase: rfbD (KSS96_02165), KSS96_08800, rfbD (KSS96_16875), KSS96_25570.

## UDP-MurNAc biosynthesis, anhMurNAc => UDP-MurNAc (module M00996, complete in this genome)
(1) 1,6-Anhydro-N-acetyl-beta-muramate => N-Acetylmuramic acid 6-phosphate. ATP + 1,6-Anhydro-N-acetyl-beta-muramate + H2O <=> ADP + N-Acetylmuramic acid 6-phosphate (R12755, EC 2.7.1.170). Catalysed by anhydro-N-acetylmuramic acid kinase: KSS96_25925.
(2) N-Acetylmuramic acid 6-phosphate => N-Acetylmuramate. N-Acetylmuramic acid 6-phosphate + H2O <=> N-Acetylmuramate + Orthophosphate (R11785, EC 3.1.3.105). Catalysed by N-acetyl-D-muramate 6-phosphate phosphatase: mupP (KSS96_08705).
(3) N-Acetylmuramate => N-Acetylmuramic acid alpha-1-phosphate. N-Acetylmuramate + ATP <=> N-Acetylmuramic acid alpha-1-phosphate + ADP (R11024, EC 2.7.1.221). Catalysed by N-acetylmuramate 1-kinase: KSS96_26065.
(4) N-Acetylmuramic acid alpha-1-phosphate => UDP-N-acetylmuramate. N-Acetylmuramic acid alpha-1-phosphate + UTP <=> UDP-N-acetylmuramate + Diphosphate (R11025, EC 2.7.7.99). Catalysed by N-acetyl-alpha-D-muramate 1-phosphate uridylyltransferase: KSS96_26060.

## UDP-Glc biosynthesis, Glc => UDP-Glc (module M00549, complete in this genome)
(1) alpha-D-Glucose => alpha-D-Glucose 6-phosphate. ATP + alpha-D-Glucose <=> ADP + alpha-D-Glucose 6-phosphate (R01786, EC 2.7.1.2). Catalysed by glucokinase: KSS96_23070.
(2) alpha-D-Glucose 6-phosphate => D-Glucose 1-phosphate. D-Glucose 1-phosphate <=> alpha-D-Glucose 6-phosphate (R00959, EC 5.4.2.2). Catalysed by phosphoglucomutase: pgm (KSS96_14775); phosphomannomutase / phosphoglucomutase: KSS96_00125.
(3) D-Glucose 1-phosphate => UDP-glucose. UTP + D-Glucose 1-phosphate <=> Diphosphate + UDP-glucose (R00289, EC 2.7.7.9). Catalysed by UTP--glucose-1-phosphate uridylyltransferase: galU (KSS96_15390).

## UDP-QuiNAc biosynthesis, UDP-GlcNAc => UDP-QuiNAc (module M01009, complete in this genome)
(1) UDP-N-acetyl-alpha-D-glucosamine => UDP-2-acetamido-4-dehydro-2,6-dideoxyglucose. UDP-N-acetyl-alpha-D-glucosamine <=> UDP-2-acetamido-4-dehydro-2,6-dideoxyglucose + H2O (R10266, EC 4.2.1.135). Catalysed by UDP-N-acetylglucosamine 4,6-dehydratase: KSS96_08825.
(2) UDP-2-acetamido-4-dehydro-2,6-dideoxyglucose => UDP-2-acetamido-2,6-dideoxy-alpha-D-glucose. UDP-2-acetamido-4-dehydro-2,6-dideoxyglucose + NADPH + H+ <=> UDP-2-acetamido-2,6-dideoxy-alpha-D-glucose + NADP+ (R12556, EC 1.1.1.426). Catalysed by UDP-N-acetyl-alpha-D-quinovosamine dehydrogenase: KSS96_08815. Alternatively: UDP-2-acetamido-4-dehydro-2,6-dideoxyglucose + NADH + H+ <=> UDP-2-acetamido-2,6-dideoxy-alpha-D-glucose + NAD+ (R12760, EC 1.1.1.426). Catalysed by UDP-N-acetyl-alpha-D-quinovosamine dehydrogenase: KSS96_08815.

## GDP-Man biosynthesis, Fru-6P => GDP-Man (module M01000, complete in this genome)
(1) D-Fructose 6-phosphate <=> D-Mannose 6-phosphate. D-Mannose 6-phosphate <=> D-Fructose 6-phosphate (R00772, EC 5.3.1.8). Catalysed by mannose-1-phosphate guanylyltransferase / mannose-6-phosphate isomerase: KSS96_05640, KSS96_21050.
(2) D-Mannose 6-phosphate <=> D-Mannose 1-phosphate (R01818, EC 5.4.2.8). Catalysed by phosphomannomutase / phosphoglucomutase: KSS96_00125.
(3) D-Mannose 1-phosphate => GDP-mannose. GTP + D-Mannose 1-phosphate <=> Diphosphate + GDP-mannose (R00885, EC 2.7.7.13). Catalysed by mannose-1-phosphate guanylyltransferase: KSS96_16895; mannose-1-phosphate guanylyltransferase / mannose-6-phosphate isomerase: KSS96_05640, KSS96_21050.

## GDP-D-Rha biosynthesis, GDP-Man => GDP-D-Rha (module M01018, complete in this genome)
(1) GDP-mannose => GDP-4-dehydro-6-deoxy-D-mannose. GDP-mannose <=> GDP-4-dehydro-6-deoxy-D-mannose + H2O (R00888, EC 4.2.1.47). Catalysed by GDPmannose 4,6-dehydratase: gmd (KSS96_21045).
(2) GDP-4-dehydro-6-deoxy-D-mannose => GDP-6-deoxy-D-mannose. GDP-6-deoxy-D-mannose + NAD+ <=> GDP-4-dehydro-6-deoxy-D-mannose + NADH + H+ (R03397, EC 1.1.1.281). Catalysed by GDP-4-dehydro-6-deoxy-D-mannose reductase: KSS96_21040. Alternatively: GDP-6-deoxy-D-mannose + NADP+ <=> GDP-4-dehydro-6-deoxy-D-mannose + NADPH + H+ (R03399, EC 1.1.1.281). Catalysed by GDP-4-dehydro-6-deoxy-D-mannose reductase: KSS96_21040.

## ADP-LDmanHep biosynthesis, sedoheptulose-7P => ADP-LDmanHep (module M00064, partly present)
(1) Sedoheptulose 7-phosphate <=> D-glycero-beta-D-manno-Heptose 7-phosphate (R05645, EC 5.3.1.28). Catalysed by D-sedoheptulose 7-phosphate isomerase: KSS96_05435.
(2) D-glycero-beta-D-manno-Heptose 7-phosphate => D-glycero-beta-D-manno-Heptose 1,7-bisphosphate. ATP + D-glycero-beta-D-manno-Heptose 7-phosphate <=> ADP + D-glycero-beta-D-manno-Heptose 1,7-bisphosphate (R05646, EC 2.7.1.167). Catalysed by D-beta-D-heptose 7-phosphate kinase / D-beta-D-heptose 1-phosphate adenosyltransferase: hldE (KSS96_03355).
(3) D-glycero-beta-D-manno-Heptose 1,7-bisphosphate => D-glycero-beta-D-manno-Heptose 1-phosphate. D-glycero-beta-D-manno-Heptose 1,7-bisphosphate + H2O <=> D-glycero-beta-D-manno-Heptose 1-phosphate + Orthophosphate (R05647, EC 3.1.3.82). Catalysed by D-glycero-D-manno-heptose 1,7-bisphosphate phosphatase: gmhB (KSS96_00925).
(4) D-glycero-beta-D-manno-Heptose 1-phosphate => ADP-D-glycero-beta-D-manno-heptose. ATP + D-glycero-beta-D-manno-Heptose 1-phosphate <=> Diphosphate + ADP-D-glycero-beta-D-manno-heptose (R05644, EC 2.7.7.70). Catalysed by D-beta-D-heptose 7-phosphate kinase / D-beta-D-heptose 1-phosphate adenosyltransferase: hldE.
(5) ADP-D-glycero-beta-D-manno-heptose => ADP-L-glycero-beta-D-manno-heptose. Reaction R05176. No gene is listed for this step.

## Und-P-alpha-L-Ara4N biosynthesis, UDP-Glc => UDP-L-Ara4FN => Und-P-alpha-L-Ara4N (module M00761, partly present)
(1) UDP-glucose => UDP-glucuronate. UDP-glucose + H2O + 2 NAD+ <=> UDP-glucuronate + 2 NADH + 2 H+ (R00286, EC 1.1.1.22). Catalysed by UDPglucose 6-dehydrogenase: KSS96_15155.
(2) UDP-glucuronate => UDP-L-Ara4O. UDP-glucuronate + NAD+ <=> UDP-L-Ara4O + CO2 + NADH + H+ (R07658, EC 1.1.1.305). Catalysed by UDP-4-amino-4-deoxy-L-arabinose formyltransferase / UDP-glucuronic acid dehydrogenase (UDP-4-keto-hexauronic acid decarboxylating): arnA (KSS96_15130).
(3) UDP-L-Ara4O => UDP-L-Ara4N. Reaction R07659. No gene is listed for this step.
(4) UDP-L-Ara4N => UDP-L-Ara4FN. 10-Formyltetrahydrofolate + UDP-L-Ara4N <=> Tetrahydrofolate + UDP-L-Ara4FN (R07660, EC 2.1.2.13). Catalysed by UDP-4-amino-4-deoxy-L-arabinose formyltransferase / UDP-glucuronic acid dehydrogenase (UDP-4-keto-hexauronic acid decarboxylating): arnA.
(5) UDP-L-Ara4FN => Undecaprenyl phosphate alpha-L-Ara4FN. UDP-L-Ara4FN + di-trans,poly-cis-Undecaprenyl phosphate <=> Undecaprenyl phosphate alpha-L-Ara4FN + UDP (R07661, EC 2.4.2.53). Catalysed by undecaprenyl-phosphate 4-deoxy-4-formamido-L-arabinose transferase: arnC (KSS96_15125).
(6) Undecaprenyl phosphate alpha-L-Ara4FN => Undecaprenyl phosphate alpha-L-Ara4N. Undecaprenyl phosphate alpha-L-Ara4FN + H2O <=> Undecaprenyl phosphate alpha-L-Ara4N + Formate (R07662, EC 3.5.1.-). Catalysed by undecaprenyl phosphate-alpha-L-ara4FN deformylase: KSS96_15135.

## UDP-L-FucNAc biosynthesis, UDP-GlcNAc => UDP-L-FucNAc (module M00923, partly present)
(1) UDP-N-acetyl-alpha-D-glucosamine => UDP-2-acetamido-2,6-dideoxy-beta-L-arabino-hexos-4-ulose. UDP-N-acetyl-alpha-D-glucosamine <=> UDP-2-acetamido-2,6-dideoxy-beta-L-arabino-hexos-4-ulose + H2O (R09697, EC 4.2.1.115). Catalysed by UDP-N-acetylglucosamine 4,6-dehydratase: KSS96_08805.
(2) UDP-2-acetamido-2,6-dideoxy-beta-L-arabino-hexos-4-ulose => UDP-2-acetamido-2,6-dideoxy-beta-L-lyxo-4-hexulose. Reaction R12553. No gene is listed for this step.
(3) UDP-2-acetamido-2,6-dideoxy-beta-L-lyxo-4-hexulose => UDP-2-acetamido-2,6-dideoxy-beta-L-talose. Reaction R12552. No gene is listed for this step.
(4) UDP-2-acetamido-2,6-dideoxy-beta-L-talose <=> UDP-N-acetyl-beta-L-fucosamine (R10676, EC 5.1.3.28). Catalysed by UDP-N-acetyl-L-fucosamine synthase: wecB (KSS96_08810).

## GDP-DDmanHep biosynthesis, sedoheptulose-7P => GDP-DDmanHep (module M01028, partly present)
(1) Sedoheptulose 7-phosphate <=> D-glycero-alpha-D-manno-Heptose 7-phosphate (R09769, EC 5.3.1.28). Catalysed by D-sedoheptulose 7-phosphate isomerase: KSS96_05435.
(2) D-glycero-alpha-D-manno-Heptose 7-phosphate => D-glycero-alpha-D-manno-Heptose 1,7-bisphosphate. Reaction R09770. No gene is listed for this step.
(3) D-glycero-alpha-D-manno-Heptose 1,7-bisphosphate => D-glycero-alpha-D-manno-Heptose 1-phosphate. D-glycero-alpha-D-manno-Heptose 1,7-bisphosphate + H2O <=> D-glycero-alpha-D-manno-Heptose 1-phosphate + Orthophosphate (R09771, EC 3.1.3.83). Catalysed by D-glycero-D-manno-heptose 1,7-bisphosphate phosphatase: gmhB.
(4) D-glycero-alpha-D-manno-Heptose 1-phosphate => GDP-D-glycero-alpha-D-manno-heptose. Reaction R09772. No gene is listed for this step.

## Further reactions
- CDP-4-dehydro-6-deoxy-D-glucose => CDP-4-dehydro-3,6-dideoxy-D-glucose. CDP-4-dehydro-3,6-dideoxy-D-glucose + NAD+ + H2O <=> CDP-4-dehydro-6-deoxy-D-glucose + NADH + H+ (R03391, EC 1.17.1.1). Catalysed by CDP-4-dehydro-6-deoxyglucose reductase, E3: KSS96_27565.
- CDP-4-dehydro-6-deoxy-D-glucose => CDP-4-dehydro-3,6-dideoxy-D-glucose. CDP-4-dehydro-3,6-dideoxy-D-glucose + NADP+ + H2O <=> CDP-4-dehydro-6-deoxy-D-glucose + NADPH + H+ (R03392, EC 1.17.1.1). Catalysed by CDP-4-dehydro-6-deoxyglucose reductase, E3: KSS96_27565.
- dTDP-4-oxo-6-deoxy-D-glucose => dTDP-4-amino-4,6-dideoxy-D-galactose. dTDP-4-amino-4,6-dideoxy-D-galactose + 2-Oxoglutarate <=> dTDP-4-oxo-6-deoxy-D-glucose + L-Glutamate (R04438, EC 2.6.1.59). Catalysed by dTDP-4-amino-4,6-dideoxygalactose transaminase: rffA (KSS96_08775).
- UDP-N-acetyl-alpha-D-glucosamine <=> UDP-N-acetyl-D-mannosamine (R00420, EC 5.1.3.14). Catalysed by UDP-N-acetylglucosamine 2-epimerase (non-hydrolysing): wecB, wecB (KSS96_19725).
- UDP-glucose <=> UDP-alpha-D-galactose (R00291, EC 5.1.3.2). Catalysed by UDP-glucose 4-epimerase: KSS96_03360.
- GDP-mannose => GDP-D-mannuronate. GDP-mannose + H2O + 2 NAD+ <=> GDP-D-mannuronate + 2 NADH + 2 H+ (R00880, EC 1.1.1.132). Catalysed by GDP-mannose 6-dehydrogenase: KSS96_05695.
- alpha-D-Glucose 6-phosphate <=> D-Fructose 6-phosphate (R13199, EC 5.3.1.9). Catalysed by glucose-6-phosphate isomerase: pgi (KSS96_24300).
- N-Acetyl-D-glucosamine => N-Acetyl-alpha-D-glucosamine 1-phosphate. N-Acetyl-D-glucosamine + ATP <=> N-Acetyl-alpha-D-glucosamine 1-phosphate + ADP (R08968, EC 2.7.1.162, 2.7.1.-). Catalysed by N-acetylmuramate 1-kinase: KSS96_26065.
- D-Fructose => D-Fructose 6-phosphate. ATP + D-Fructose <=> ADP + D-Fructose 6-phosphate (R00760, EC 2.7.1.4). Catalysed by fructokinase: KSS96_16010.

## Modules complete in this genome
- CMP-KDO biosynthesis, ribulose-5P => CMP-KDO (M00063)
- UDP-Glc biosynthesis, Glc => UDP-Glc (M00549)
- dTDP-L-Rha biosynthesis, Glc-1P => dTDP-L-Rha (M00793)
- UDP-GlcNAc biosynthesis, prokaryotes, Fru-6P => UDP-GlcNAc (M00909)
- UDP-MurNAc biosynthesis, Fru-6P => UDP-MurNAc (M00995)
- UDP-QuiNAc biosynthesis, UDP-GlcNAc => UDP-QuiNAc (M01009)
- UDP-MurNAc biosynthesis, anhMurNAc => UDP-MurNAc (M00996)
- GDP-Man biosynthesis, Fru-6P => GDP-Man (M01000)
- GDP-D-Rha biosynthesis, GDP-Man => GDP-D-Rha (M01018)
